AGORA 1.03 Yersinia rohdei ATCC 43380: Nitrogen metabolism
Organism: Yersinia rohdei ATCC 43380
9 reactions and 18 genes.

1. Respiratory nitrate reductase, periplasmic (Menaquinol) (NO3rPmq)
   Menaquinol 8 [cytosol] + Nitrate [extracellular space] => H2O [extracellular space] + Menaquinone 8 [cytosol] + Nitrite [extracellular space]
   Genes: 527004.3.peg.2829 and 527004.3.peg.2830 and 527004.3.peg.2831 and 527004.3.peg.2832 and 527004.3.peg.2833

2. Ammonia-forming cytochrome c nitrite reductase, periplasmic (Menaquinol) (NO2rPmq)
   2 H+ [extracellular space] + 3 Menaquinol 8 [cytosol] + Nitrite [extracellular space] => 2 H2O [extracellular space] + 3 Menaquinone 8 [cytosol] + Ammonium [extracellular space]
   Genes: 527004.3.peg.407 and 527004.3.peg.408 and 527004.3.peg.410 and 527004.3.peg.411 and 527004.3.peg.412 and 527004.3.peg.413 and 527004.3.peg.414

3. Ammonia-forming cytochrome c nitrite reductase, periplasmic (Ubiquinol) (NO2rPuq)
   2 H+ [extracellular space] + Nitrite [extracellular space] + 3 Ubiquinol-8 [cytosol] => 2 H2O [extracellular space] + Ammonium [extracellular space] + 3 Ubiquinone-8 [cytosol]
   Genes: 527004.3.peg.407 and 527004.3.peg.408 and 527004.3.peg.410 and 527004.3.peg.411 and 527004.3.peg.412 and 527004.3.peg.413 and 527004.3.peg.414

4. Respiratory nitrate reductase, periplasmic (Ubiquinol) (NO3rPuq)
   Nitrate [extracellular space] + Ubiquinol-8 [cytosol] => H2O [extracellular space] + Nitrite [extracellular space] + Ubiquinone-8 [cytosol]
   Genes: 527004.3.peg.2829 and 527004.3.peg.2830 and 527004.3.peg.2831 and 527004.3.peg.2832 and 527004.3.peg.2833

5. nitric oxide dioxygenase (NODOx), EC 1.14.12.17
   NADH + 2 Nitric oxide + 2 O2 => H+ + NAD+ + 2 Nitrate  (cytosol)
   Genes: g.2092.peg.914

6. Nitrate reductase (Ubiquinol-8) (NO3R1)
   2 H+ [cytosol] + Nitrate [cytosol] + Ubiquinol-8 [cytosol] => H2O [cytosol] + 2 H+ [extracellular space] + Nitrite [cytosol] + Ubiquinone-8 [cytosol]
   Genes: 527004.3.peg.3708 and 527004.3.peg.3709 and 527004.3.peg.3710 and 527004.3.peg.3711

7. Nitrate reductase (Menaquinol-8) (NO3R2)
   2 H+ [cytosol] + Menaquinol 8 [cytosol] + Nitrate [cytosol] => H2O [cytosol] + 2 H+ [extracellular space] + Menaquinone 8 [cytosol] + Nitrite [cytosol]
   Genes: 527004.3.peg.3708 and 527004.3.peg.3709 and 527004.3.peg.3710 and 527004.3.peg.3711

8. nitrate reductase NADPH (NTRARy)
   H+ + NADPH + Nitrate => H2O + NADP+ + Nitrite  (cytosol)
   Genes: g.2092.peg.2984

9. nitric oxide dioxygenase (NODOy), EC 1.14.12.17
   NADPH + 2 Nitric oxide + 2 O2 => H+ + NADP+ + 2 Nitrate  (cytosol)
   Genes: g.2092.peg.914

Genes: 527004.3.peg.407, 527004.3.peg.408, 527004.3.peg.410, 527004.3.peg.411, 527004.3.peg.412, 527004.3.peg.413, 527004.3.peg.414, 527004.3.peg.3708, 527004.3.peg.3709, 527004.3.peg.3710, 527004.3.peg.3711, 527004.3.peg.2829, 527004.3.peg.2830, 527004.3.peg.2831, 527004.3.peg.2832, 527004.3.peg.2833, g.2092.peg.914, g.2092.peg.2984